Path2Models BMID000000140276: Reactions with no subsystem (part 4 of 5)
Organism: Parabacteroides distasonis (strain ATCC 8503 / DSM 20701 / NCTC 11152)
674 reactions and 513 genes.

- H2O + a nucleoside 2',3'-cyclic phosphate ⇌ H(+) + nucleoside 3'-phosphate in the intracellular. Nucleoside-2',3'-cyclic-phosphate 3'-nucleotidohydrolase (EC 3.1.4.16), encoded by MetaCyc_GCNH_1437_MONOMER or MetaCyc_GCNH_1790_MONOMER.
- thioredoxin + ribonucleoside triphosphate ⇌ thioredoxin disulfide + H2O + 2'-deoxyribonucleoside triphosphate in the intracellular. 2'-Deoxyribonucleoside triphosphate:oxydized-thioredoxin 2'-oxidoreductase (EC 1.17.4.2), encoded by MetaCyc_GCNH_3401_MONOMER.
- thioredoxin + a protein-L-methionine-(S)-S-oxide ⇌ thioredoxin disulfide + H2O + L-methionine zwitterion in the intracellular. MNXR63596_i (EC 1.8.4.11), encoded by MetaCyc_GCNH_2033_MONOMER.
- thioredoxin + a protein-L-methionine-(R)-S-oxide ⇌ thioredoxin disulfide + H2O + L-methionine zwitterion in the intracellular. MNXR61474_i (EC 1.8.4.12), encoded by MetaCyc_GCNH_2033_MONOMER.
- H2O + a protein with N-terminal methionine ⇌ L-methionine zwitterion + a peptide in the intracellular. MNXR61744_i (EC 3.4.11.18), encoded by MetaCyc_GCNH_2353_MONOMER or MetaCyc_GCNH_3144_MONOMER.
- H(+) + acetate + L-methionine zwitterion ⇌ methanethiol + O-acetyl-L-homoserine zwitterion in the intracellular. O-acetyl-L-homoserine:methanethiol 3-amino-3-carboxypropyltransferase (EC 2.5.1.49, 4.2.99.10), encoded by MetaCyc_GCNH_2546_MONOMER or MetaCyc_GCNH_3762_MONOMER.
- 1-methylthio-xylulose 5-phosphate: C6H11O7PS + 2 H(+) ⇌ 1-deoxy-D-xylulose 5-phosphate(2-) + methanethiol in the intracellular. RXN-14007, no gene assigned.
- H2O + polypeptide ⇌ a peptide + dipeptide in the intracellular. MNXR61757_i (EC 3.4.14.5), encoded by MetaCyc_GCNH_2187_MONOMER or MetaCyc_GCNH_3088_MONOMER or MetaCyc_GCNH_3707_MONOMER.
- H2O + tripeptide ⇌ an L-amino acid + dipeptide in the intracellular. MNXR61746_i (EC 3.4.11.4), encoded by MetaCyc_GCNH_311_MONOMER.
- H2O + a peptide ⇌ an L-amino acid + a peptide in the intracellular. MNXR61739_i (EC 3.4.11.1, 3.4.11.14, 3.4.11.16, 3.4.11.9, 3.4.16.5, 3.4.17.1, 3.4.17.18, 3.4.17.19), encoded by MetaCyc_GCNH_1096_MONOMER or MetaCyc_GCNH_222_MONOMER or MetaCyc_GCNH_964_MONOMER or MetaCyc_GCNH_1763_MONOMER or MetaCyc_GCNH_2243_MONOMER or MetaCyc_GCNH_2277_MONOMER or MetaCyc_GCNH_2281_MONOMER or MetaCyc_GCNH_2906_MONOMER or MetaCyc_GCNH_3541_MONOMER.
- H2O + protein polypeptide chain ⇌ an L-amino acid + a peptide in the intracellular. MNXR61741_i (EC 3.4.11.-, 3.4.11.13, 3.4.11.22, 3.4.11.23), encoded by MetaCyc_GCNH_222_MONOMER or MetaCyc_GCNH_964_MONOMER or MetaCyc_GCNH_1763_MONOMER or MetaCyc_GCNH_2243_MONOMER or MetaCyc_GCNH_2277_MONOMER or MetaCyc_GCNH_2281_MONOMER or MetaCyc_GCNH_2906_MONOMER.
- L-proline + an L-amino acid ⇌ a dipeptide with proline at carboxy terminal + H2O in the intracellular. MNXR36926_i (EC 3.4.13.9), encoded by MetaCyc_GCNH_912_MONOMER.
- H2O + a O-sialoglycoprotein ⇌ a peptide in the intracellular. MNXR61809_i (EC 3.4.24.57), encoded by MetaCyc_GCNH_158_MONOMER.
- protein polypeptide chain ⇌ a peptide in the intracellular. MNXR61742_i (EC 3.4.11.15, 3.4.11.20, 3.4.11.21, 3.4.11.3, 3.4.11.6, 3.4.18.1, 3.4.21.-, 3.4.21.1, 3.4.21.10, 3.4.21.100, 3.4.21.102, 3.4.21.103, 3.4.21.106, 3.4.21.107, 3.4.21.108, 3.4.21.109, 3.4.21.112, 3.4.21.117, 3.4.21.118, 3.4.21.12, 3.4.21.19, 3.4.21.2, 3.4.21.20, 3.4.21.25, 3.4.21.26, 3.4.21.3, 3.4.21.34, 3.4.21.35, 3.4.21.36, 3.4.21.37, 3.4.21.39, 3.4.21.4, 3.4.21.48, 3.4.21.49, 3.4.21.50, 3.4.21.53, 3.4.21.57, 3.4.21.59, 3.4.21.61, 3.4.21.62, 3.4.21.63, 3.4.21.64, 3.4.21.65, 3.4.21.66, 3.4.21.67, 3.4.21.70, 3.4.21.71, 3.4.21.76, 3.4.21.78, 3.4.21.79, 3.4.21.80, 3.4.21.81, 3.4.21.82, 3.4.21.90, 3.4.21.91, 3.4.21.92, 3.4.21.93, 3.4.21.94, 3.4.21.96, 3.4.21.97, 3.4.21.99, 3.4.22.1, 3.4.22.10, 3.4.22.15, 3.4.22.16, 3.4.22.2, 3.4.22.25, 3.4.22.27, 3.4.22.3, 3.4.22.30, 3.4.22.31, 3.4.22.32, 3.4.22.33, 3.4.22.34, 3.4.22.35, 3.4.22.37, 3.4.22.38, 3.4.22.39, 3.4.22.41, 3.4.22.42, 3.4.22.43, 3.4.22.44, 3.4.22.46, 3.4.22.47, 3.4.22.48, 3.4.22.50, 3.4.22.51, 3.4.22.52, 3.4.22.6, 3.4.22.67, 3.4.22.7, 3.4.22.8, 3.4.23.1, 3.4.23.12, 3.4.23.16, 3.4.23.18, 3.4.23.19, 3.4.23.2, 3.4.23.20, 3.4.23.21, 3.4.23.22, 3.4.23.23, 3.4.23.24, 3.4.23.25, 3.4.23.26, 3.4.23.28, 3.4.23.29, 3.4.23.3, 3.4.23.30, 3.4.23.31, 3.4.23.32, 3.4.23.34, 3.4.23.40, 3.4.23.41, 3.4.23.42, 3.4.23.44, 3.4.23.47, 3.4.23.49, 3.4.23.5, 3.4.24.1, 3.4.24.11, 3.4.24.12, 3.4.24.15, 3.4.24.17, 3.4.24.18, 3.4.24.20, 3.4.24.21, 3.4.24.22, 3.4.24.23, 3.4.24.24, 3.4.24.25, 3.4.24.26, 3.4.24.27, 3.4.24.28, 3.4.24.29, 3.4.24.30, 3.4.24.31, 3.4.24.33, 3.4.24.34, 3.4.24.35, 3.4.24.36, 3.4.24.37, 3.4.24.38, 3.4.24.39, 3.4.24.40, 3.4.24.41, 3.4.24.42, 3.4.24.43, 3.4.24.44, 3.4.24.45, 3.4.24.46, 3.4.24.47, 3.4.24.48, 3.4.24.49, 3.4.24.50, 3.4.24.51, 3.4.24.52, 3.4.24.53, 3.4.24.54, 3.4.24.6, 3.4.24.60, 3.4.24.61, 3.4.24.62, 3.4.24.63, 3.4.24.65, 3.4.24.66, 3.4.24.67, 3.4.24.69, 3.4.24.72, 3.4.24.73, 3.4.24.74, 3.4.24.78, 3.4.24.81, 3.4.24.83, 3.4.24.85, 3.4.25.1, 5.3.4.1), encoded by MetaCyc_GCNH_140_MONOMER or MetaCyc_GCNH_359_MONOMER or MetaCyc_GCNH_757_MONOMER or MetaCyc_GCNH_2898_MONOMER or MetaCyc_GCNH_1656_MONOMER or MetaCyc_GCNH_2760_MONOMER or MetaCyc_GCNH_1226_MONOMER or MetaCyc_GCNH_3937_MONOMER or MetaCyc_GCNH_1561_MONOMER.
- 2 H(+) + an N-acylated amino acid + a peptide ⇌ an N-acylated peptide + H2O in the intracellular. MNXR61856_i (EC 3.4.19.1), encoded by MetaCyc_GCNH_3465_MONOMER.
- H2O + a peptide with a leader sequence ⇌ a leader sequence + a peptide in the intracellular. MNXR61786_i (EC 3.4.21.89), encoded by MetaCyc_GCNH_450_MONOMER or MetaCyc_GCNH_2842_MONOMER or MetaCyc_GCNH_2843_MONOMER or MetaCyc_GCNH_3433_MONOMER.
- H2O + oligopeptide ⇌ a peptide + dipeptide in the intracellular. MNXR61756_i (EC 3.4.14.2, 3.4.14.4, 3.4.15.1, 3.4.15.4, 3.4.15.5), encoded by MetaCyc_GCNH_207_MONOMER or MetaCyc_GCNH_1599_MONOMER or MetaCyc_GCNH_1600_MONOMER or MetaCyc_GCNH_3773_MONOMER.
- dipeptide ⇌ a small peptide in the intracellular. MNXR49443_i, encoded by MetaCyc_GCNH_2240_MONOMER.
- dipeptide ⇌ a peptide in the intracellular. MNXR61752_i (EC 3.4.14.1), encoded by MetaCyc_GCNH_2240_MONOMER.
- a peptide ⇌ a collagen in the intracellular. MNXR61805_i (EC 3.4.24.3, 3.4.24.7), encoded by MetaCyc_GCNH_1487_MONOMER or MetaCyc_GCNH_3185_MONOMER.
- H2O + peptidoglycan ⇌ N-acetylmuramate + a peptide in the intracellular. MNXR61806_i (EC 3.4.24.32, 3.5.1.28), encoded by MetaCyc_GCNH_20_MONOMER or MetaCyc_GCNH_290_MONOMER or MetaCyc_GCNH_551_MONOMER or MetaCyc_GCNH_808_MONOMER or MetaCyc_GCNH_1591_MONOMER or MetaCyc_GCNH_2865_MONOMER or MetaCyc_GCNH_3606_MONOMER or MetaCyc_GCNH_3940_MONOMER or MetaCyc_GCNH_3963_MONOMER.
- H2O + protein polypeptide chain ⇌ a peptide in the intracellular. MNXR61807_i (EC 3.4.24.-, 3.4.24.55, 3.4.24.76, 3.4.24.77), encoded by MetaCyc_GCNH_1226_MONOMER or MetaCyc_GCNH_3937_MONOMER.
- oligopeptide ⇌ a peptide in the intracellular. MNXR61783_i (EC 3.4.21.83, 3.4.24.16, 3.4.24.70), encoded by MetaCyc_GCNH_1226_MONOMER or MetaCyc_GCNH_3937_MONOMER.
- H2O + polypeptide ⇌ a peptide + tripeptide in the intracellular. MNXR61753_i (EC 3.4.14.10, 3.4.14.9), encoded by MetaCyc_GCNH_3074_MONOMER.
- thioredoxin + hydrogen peroxide ⇌ thioredoxin disulfide + 2 H2O in the intracellular. MNXR5040_i (EC 1.11.1.16), encoded by MetaCyc_GCNH_94_MONOMER.
- thioredoxin ⇌ thioredoxin disulfide + 2 e(-) in the intracellular. MNXR64198_i, no gene assigned.
- H(+) + ATP + ribonucleoside diphosphate ⇌ ribonucleoside triphosphate + ADP in the intracellular. ATP:nucleoside-diphosphate phosphotransferase (EC 2.7.4.6), encoded by MetaCyc_GCNH_1573_MONOMER.
- a biotinylated [BCCP monomer] + diphosphate(3-) + AMP ⇌ a [biotin-carboxyl-carrier protein monomer] + ATP + biotin in the intracellular. MNXR20176_i (EC 6.3.4.15), encoded by MetaCyc_GCNH_2557_MONOMER.
- Dimethylallyl diphosphate + polynucleotide ⇌ diphosphate(3-) + a tRNA containing N6-dimethylallyladenosine in the intracellular. MNXR63935_i (EC 2.5.1.75), encoded by MetaCyc_GCNH_286_MONOMER or MetaCyc_GCNH_2105_MONOMER.
- diphosphate(3-) + AMP + a (R)-2-hydroxy straight chain 2,3,4-saturated fatty acyl CoA ⇌ CoA + ATP + a (R)-2-hydroxy straight chain 2,3,4-saturated fatty acid in the intracellular. MNXR64146_i (EC 6.2.1.-), no gene assigned.
- H(+) + diphosphate(3-) + GTP ⇌ H(+) + guanosine 3'-diphosphate 5'-triphosphate + H2O in the intracellular. MNXR63945_i (EC 3.1.7.2), encoded by MetaCyc_GCNH_2046_MONOMER.
- a polycistronic tRNA precursor ⇌ a polycistronic tRNA precursor + a tRNA precursor with a 5' extension and a long 3' trailer in the intracellular. MNXR24306_i (EC 3.1.26.12), encoded by MetaCyc_GCNH_1991_MONOMER.
- H2O + uroporphyrinogen III(8-) ⇌ hydroxymethylbilane in the intracellular. MNXR32575_i (EC 4.2.1.75), encoded by MetaCyc_GCNH_3048_MONOMER.
- CO(2) + reduced ferredoxin + indol-3-ylacetyl-CoA(4-) ⇌ CoA + oxidized ferredoxin + 3-(indol-3-yl)pyruvate in the intracellular. 3-(indol-3-yl)pyruvate:ferredoxin oxidoreductase (decarboxylating,CoA-indole-acetylating) (EC 1.2.7.8), encoded by MetaCyc_GCNH_1794_MONOMER.
- reduced ferredoxin + an oxidized plastocyanin ⇌ oxidized ferredoxin + hnu + a reduced plastocyanin in the intracellular. plastocyanin:ferredoxin oxidoreductase (light-dependent) (EC 1.97.1.12), no gene assigned.
- 2 plastoquinol-9 + dioxygen ⇌ 2 plastoquinone-9 + 2 H2O + 4 hnu in the intracellular. MNXR26753_i (EC 1.10.3.9), no gene assigned.
- 2 H(+) + plastoquinol-9 + 2 an oxidized plastocyanin ⇌ 4 H(+) + plastoquinone-9 + 2 a reduced plastocyanin in the intracellular. Plastoquinol:oxidized-plastocyanin oxidoreductase (EC 1.10.9.1, 1.10.99.1), no gene assigned.
- 2 Fe(2+) + 2 dioxygen ⇌ 2 Fe(3+) + 2 superoxide in the intracellular. MNXR22215_i, no gene assigned.
- H(+) + Fe(2+) + hydrogen peroxide ⇌ Fe(3+) + H2O + hydroxyl in the intracellular. MNXR62621_i, no gene assigned.
- H(+) + 8-oxo-GTP ⇌ GTP + hydroxyl in the intracellular. MNXR62371_i, no gene assigned.
- H(+) + 8-oxo-dGTP ⇌ dGTP(3-) + hydroxyl in the intracellular. MNXR62372_i, no gene assigned.
- H2O + dGTP(3-) + an oxidized flavodoxin ⇌ a reduced flavodoxin + GTP in the intracellular. MNXR24366_i, no gene assigned.
- H2O + dCTP(3-) + an oxidized flavodoxin ⇌ a reduced flavodoxin + CTP(3-) in the intracellular. MNXR24363_i, no gene assigned.
- H2O + an oxidized flavodoxin + dUTP(3-) ⇌ UTP (3-) + a reduced flavodoxin in the intracellular. MNXR24364_i, no gene assigned.
- H2O + dATP + an oxidized flavodoxin ⇌ ATP + a reduced flavodoxin in the intracellular. MNXR24365_i, no gene assigned.
- 7 H(+) + nitrite + 6 a reduced cytochrome c552 ⇌ 6 an oxidized cytochrome c552 + NH4(+) + 2 H2O in the intracellular. MNXR24220_i (EC 1.7.2.2), encoded by MetaCyc_GCNH_109_MONOMER or MetaCyc_GCNH_674_MONOMER.
- H(+) + NH4(+) ⇌ NH4(+) in the intracellular. MNXR24226_i, no gene assigned.
- pyruvate + an electron-transfer-related quinol ⇌ an electron-transfer-related quinone + (R)-lactate in the intracellular. MNXR49244_i (EC 1.1.5.-), no gene assigned.
- glycerone phosphate + an electron-transfer-related quinol ⇌ an electron-transfer-related quinone + sn-glycerol 3-phosphate(2-) in the intracellular. MNXR49865_i (EC 1.1.5.3), encoded by MetaCyc_GCNH_149_MONOMER or MetaCyc_GCNH_1812_MONOMER.
- sn-glycerol 1-phosphate(2-) + a diacylglycerol prolipoprotein ⇌ a prolipoprotein + sn-glycerol 3-phosphate(2-) in the intracellular. MNXR63856_i, encoded by MetaCyc_GCNH_3560_MONOMER.
- a prolipoprotein + H2O ⇌ a cleaved lipoprotein signal peptide + lipoprotein in the intracellular. MNXR61799_i (EC 3.4.23.36), encoded by MetaCyc_GCNH_450_MONOMER.
- Ubiquinone-8 + sn-glycerol 3-phosphate(2-) ⇌ ubiquinol-8 + glycerone phosphate in the intracellular. MNXR55516_i (EC 1.1.5.3, 1.1.99.5), encoded by MetaCyc_GCNH_149_MONOMER or MetaCyc_GCNH_1812_MONOMER.
- pyruvate + glycerone phosphate ⇌ glycerone + phosphoenolpyruvate in the intracellular. Phosphoenolpyruvate:glycerone phosphotransferase (EC 2.7.1.121), encoded by MetaCyc_GCNH_630_MONOMER.
- H2O + glycerol 1-phosphodiester ⇌ H(+) + sn-glycerol 3-phosphate(2-) + a primary alcohol in the intracellular. Glycerophosphodiester glycerophosphohydrolase (EC 3.1.4.46), encoded by MetaCyc_GCNH_402_MONOMER or MetaCyc_GCNH_3916_MONOMER.
- acceptor beta-D-glucuronoside + H2O ⇌ a primary alcohol + D-glucuronate in the intracellular. MNXR61891_i (EC 3.2.1.31), no gene assigned.
- a primary alcohol + 2 an oxidized cytochrome c550 ⇌ aldehyde + 2 a reduced cytochrome c550 in the intracellular. MNXR37387_i (EC 1.1.2.8), encoded by MetaCyc_GCNH_585_MONOMER or MetaCyc_GCNH_695_MONOMER.
- a primary alcohol + an oxidized azurin ⇌ aldehyde + a reduced azurin in the intracellular. alcohol:azurin oxidoreductase (EC 1.1.9.1), encoded by MetaCyc_GCNH_585_MONOMER or MetaCyc_GCNH_695_MONOMER.
- 2 an oxidized cytochrome cL + a primary alcohol ⇌ 2 a reduced cytochrome cL + aldehyde in the intracellular. MNXR37386_i (EC 1.1.2.7), encoded by MetaCyc_GCNH_585_MONOMER or MetaCyc_GCNH_695_MONOMER.
- a primary alcohol + phosphate ⇌ phosphate monoester (0) + H2O in the intracellular. phosphate-monoester phosphohydrolase (EC 3.1.3.1, 3.1.3.2), encoded by MetaCyc_GCNH_485_MONOMER or MetaCyc_GCNH_911_MONOMER or MetaCyc_GCNH_3174_MONOMER or MetaCyc_GCNH_2629_MONOMER.
- H2O + acetyl ester ⇌ H(+) + acetate + a primary alcohol in the intracellular. Acetic-ester acetylhydrolase (EC 3.1.1.6), encoded by MetaCyc_GCNH_3139_MONOMER.
- H2O + N-acetyl-9-O-acetylneuraminate ⇌ H(+) + acetate + N-acetylneuraminate in the intracellular. MNXR62832_i (EC 3.1.1.53), encoded by MetaCyc_GCNH_2940_MONOMER or MetaCyc_GCNH_2942_MONOMER.
- H2O + N-acetyl-4-O-acetylneuraminate ⇌ H(+) + acetate + N-acetylneuraminate in the intracellular. MNXR62831_i (EC 3.1.1.53), no gene assigned.
- H2O + a sialyloligosaccharide ⇌ an oligosaccharide + N-acetylneuraminate in the intracellular. MNXR61700_i (EC 3.2.1.18), encoded by MetaCyc_GCNH_2940_MONOMER.
- pyruvate + N-acetyl-alpha-D-mannosamine ⇌ N-acetylneuraminate in the intracellular. MNXR61854_i (EC 4.1.3.3), encoded by MetaCyc_GCNH_2935_MONOMER.
- 2 H(+) + acetate + L-selenocysteine zwitterion ⇌ H(+) + O-acetyl-L-serine zwitterion + hydrogen selenide in the intracellular. O3-Acetyl-L-serine acetate-lyase (adding hydrogen sulfide) (EC 2.5.1.47), encoded by MetaCyc_GCNH_969_MONOMER.
- H2O + 13-sophorosyloxydocosanoate 6',6''-diacetate ⇌ H(+) + acetate + 13-[O(2')-β-D-glucopyranosyl-β-D-glucopyranosyloxy]docosanoate O(6'')-acetate in the intracellular. MNXR61935_i (EC 3.1.1.6), encoded by MetaCyc_GCNH_3139_MONOMER.
- H2O + 13-[O(2')-β-D-glucopyranosyl-β-D-glucopyranosyloxy]docosanoate O(6'')-acetate ⇌ H(+) + acetate + 13-[O(2')-β-D-glucopyranosyl-β-D-glucopyranosyloxy]docosanoate in the intracellular. MNXR61934_i (EC 3.1.1.6), encoded by MetaCyc_GCNH_3139_MONOMER.
- a sophorosyloxyfatty acid 6',6''-diacetate: + H2O ⇌ a sophorosyloxyfatty acid O(6'')-acetate: + acetate + H(+) in the intracellular. RXN-13889, encoded by MetaCyc_GCNH_3139_MONOMER.
- a sophorosyloxyfatty acid O(6'')-acetate: + H2O ⇌ a sophorosyloxyfatty acid: + acetate + H(+) in the intracellular. RXN-13890, encoded by MetaCyc_GCNH_3139_MONOMER.
- keto-D-fructuronate ⇌ D-glucuronate in the intracellular. MNXR61965_i (EC 5.3.1.12), encoded by MetaCyc_GCNH_3178_MONOMER.
- acetoacetate + succinyl-CoA ⇌ succinate(2-) + acetoacetyl-CoA in the intracellular. MNXR64155_i (EC 2.8.3.5), no gene assigned.
- (R)-methylmalonyl-CoA ⇌ succinyl-CoA in the intracellular. MNXR62033_i (EC 5.4.99.2), encoded by MetaCyc_GCNH_2297_MONOMER or MetaCyc_GCNH_2296_MONOMER.
- CoA + O-succinyl-L-homoserinate(1-) ⇌ L-homoserine zwitterion + succinyl-CoA in the intracellular. MNXR61980_i (EC 2.3.1.46), encoded by MetaCyc_GCNH_1488_MONOMER.
- H2O + GTP ⇌ H(+) + formate + 7,8-dihydroneopterin 3'-triphosphate(4-) in the intracellular. GTP 7,8-8,9-dihydrolase (EC 3.5.4.16), encoded by MetaCyc_GCNH_2687_MONOMER.
- CoA + a [methyl-Co(III) corrinoid Fe-S protein] + carbon monoxide ⇌ acetyl-CoA(4-) + a [Co(I) corrinoid Fe-S protein] in the intracellular. MNXR61853_i (EC 2.3.1.169), encoded by MetaCyc_GCNH_1799_MONOMER.
- CoA + 6-O-acetyl-beta-D-galactoside ⇌ acetyl-CoA(4-) + a beta-D-galactoside in the intracellular. Acyl-CoA:beta-D-galactoside 6-acetyltransferase (EC 2.3.1.18), encoded by MetaCyc_GCNH_1862_MONOMER or MetaCyc_GCNH_2777_MONOMER or MetaCyc_GCNH_3408_MONOMER.
- H2O + a beta-D-galactoside ⇌ beta-D-galactose + a non galactosylated galactose acceptor in the intracellular. MNXR61701_i (EC 3.2.1.23), encoded by MetaCyc_GCNH_230_MONOMER or MetaCyc_GCNH_982_MONOMER or MetaCyc_GCNH_1971_MONOMER.
- H2O + XLXG xyloglucan oligosaccharide ⇌ beta-D-galactose + XXXG xyloglucan oligosaccharide in the intracellular. MNXR22117_i (EC 3.2.1.23), encoded by MetaCyc_GCNH_230_MONOMER or MetaCyc_GCNH_982_MONOMER or MetaCyc_GCNH_1971_MONOMER.
- 2 H2O + XLLG xyloglucan oligosaccharide ⇌ 2 beta-D-galactose + XXXG xyloglucan oligosaccharide in the intracellular. MNXR22118_i (EC 3.2.1.23), encoded by MetaCyc_GCNH_230_MONOMER or MetaCyc_GCNH_982_MONOMER or MetaCyc_GCNH_1971_MONOMER.
- H2O + alpha-lactose ⇌ beta-D-glucose + beta-D-galactose in the intracellular. MNXR61892_i (EC 3.2.1.108, 3.2.1.23), encoded by MetaCyc_GCNH_230_MONOMER or MetaCyc_GCNH_982_MONOMER or MetaCyc_GCNH_1971_MONOMER.
- beta-D-glucose + alpha-maltoheptaose ⇌ alpha-maltohexaose + beta-maltose in the intracellular. MNXR39733_i, encoded by MetaCyc_GCNH_3_MONOMER or MetaCyc_GCNH_208_MONOMER.
- starch + H2O ⇌ glucose + beta-maltose in the intracellular. MNXR61672_i (EC 3.2.1.1), encoded by MetaCyc_GCNH_930_MONOMER.
- beta-D-glucose + alpha-maltotetraose ⇌ alpha-maltotriose + beta-maltose in the intracellular. MNXR39730_i (EC 2.4.1.25), encoded by MetaCyc_GCNH_3_MONOMER or MetaCyc_GCNH_208_MONOMER.
- linear maltodextrin + alpha-D-glucose ⇌ linear maltodextrin + beta-maltose in the intracellular. MNXR62566_i (EC 2.4.1.25), encoded by MetaCyc_GCNH_3_MONOMER or MetaCyc_GCNH_208_MONOMER.
- linear maltodextrin + phosphate ⇌ linear maltodextrin + alpha-D-glucose 1-phosphate(2-) in the intracellular. 1,4-alpha-D-Glucan:orthophosphate alpha-D-glucosyltransferase (EC 2.4.1.1), encoded by MetaCyc_GCNH_2111_MONOMER.
- H2O + alpha-D-glucose 1-phosphate(2-) ⇌ D-glucopyranose + phosphate in the intracellular. D-Glucose-1-phosphate phosphohydrolase (EC 3.1.3.10), no gene assigned.
- D-glucopyranose ⇌ keto-D-fructose in the intracellular. MNXR61962_i (EC 5.3.1.5), encoded by MetaCyc_GCNH_782_MONOMER.
- beta-D-glucose + keto-D-fructose ⇌ D-glucono-1,5-lactone + D-glucitol in the intracellular. MNXR19200_i (EC 1.1.99.28), encoded by MetaCyc_GCNH_987_MONOMER.
- H(+) + ADP + beta-D-fructofuranose 6-phosphate(2-) ⇌ keto-D-fructose + ATP in the intracellular. MNXR37417_i (EC 2.7.1.4), encoded by MetaCyc_GCNH_1481_MONOMER or MetaCyc_GCNH_2895_MONOMER or MetaCyc_GCNH_3368_MONOMER.
- fructan + H2O ⇌ fructan + keto-D-fructose in the intracellular. MNXR36884_i (EC 3.2.1.154), encoded by MetaCyc_GCNH_3367_MONOMER.
- fructan + H2O ⇌ a fructooligosaccharide in the intracellular. MNXR61719_i (EC 3.2.1.65), encoded by MetaCyc_GCNH_3367_MONOMER.
- alpha-maltotriose + glucan ⇌ D-glucopyranose + glucan in the intracellular. MNXR62592_i (EC 2.4.1.25), encoded by MetaCyc_GCNH_3_MONOMER or MetaCyc_GCNH_208_MONOMER.
- beta-D-glucose 1-phosphate(2-) ⇌ alpha-D-glucose 1-phosphate(2-) in the intracellular. MNXR37313_i, no gene assigned.
- phosphate + alpha-D-glucose ⇌ alpha-D-glucose 1-phosphate(2-) + alpha-D-glucose in the intracellular. MNXR63885_i (EC 2.4.1.1), encoded by MetaCyc_GCNH_2111_MONOMER.
- H2O + alpha-D-glucose ⇌ alpha-maltopentaose + alpha-D-glucose in the intracellular. MNXR61869_i (EC 3.2.1.1), encoded by MetaCyc_GCNH_930_MONOMER.
- H2O + alpha-D-glucose ⇌ alpha-maltohexaose + alpha-D-glucose in the intracellular. MNXR61734_i (EC 3.2.1.1, 3.2.1.98), encoded by MetaCyc_GCNH_930_MONOMER.
- a long-linear glucan + alpha-D-glucose ⇌ a short glucan in the intracellular. MNXR22483_i (EC 2.4.1.25), encoded by MetaCyc_GCNH_3_MONOMER or MetaCyc_GCNH_208_MONOMER.
- H2O + a long-linear glucan ⇌ a short glucan in the intracellular. MNXR22480_i (EC 3.2.1.1), encoded by MetaCyc_GCNH_930_MONOMER.
- H2O + alpha-maltotriose ⇌ beta-maltose + alpha-D-glucose in the intracellular. MNXR39720_i (EC 3.2.1.20), encoded by MetaCyc_GCNH_3534_MONOMER.
- H2O + nigerose ⇌ 2 alpha-D-glucose in the intracellular. MNXR14470_i (EC 3.2.1.-, 3.2.1.20, 3.2.1.3), encoded by MetaCyc_GCNH_244_MONOMER or MetaCyc_GCNH_535_MONOMER or MetaCyc_GCNH_666_MONOMER or MetaCyc_GCNH_818_MONOMER or MetaCyc_GCNH_929_MONOMER or MetaCyc_GCNH_1027_MONOMER or MetaCyc_GCNH_1140_MONOMER or MetaCyc_GCNH_1206_MONOMER or MetaCyc_GCNH_1272_MONOMER or MetaCyc_GCNH_1291_MONOMER or MetaCyc_GCNH_1315_MONOMER or MetaCyc_GCNH_1316_MONOMER or MetaCyc_GCNH_1317_MONOMER or MetaCyc_GCNH_1337_MONOMER or MetaCyc_GCNH_1424_MONOMER or MetaCyc_GCNH_1511_MONOMER or MetaCyc_GCNH_1614_MONOMER or MetaCyc_GCNH_1615_MONOMER or MetaCyc_GCNH_1616_MONOMER or MetaCyc_GCNH_1623_MONOMER or MetaCyc_GCNH_1645_MONOMER or MetaCyc_GCNH_1669_MONOMER or MetaCyc_GCNH_1748_MONOMER or MetaCyc_GCNH_1752_MONOMER or MetaCyc_GCNH_1791_MONOMER or MetaCyc_GCNH_2094_MONOMER or MetaCyc_GCNH_2173_MONOMER or MetaCyc_GCNH_2177_MONOMER or MetaCyc_GCNH_2326_MONOMER or MetaCyc_GCNH_2332_MONOMER or MetaCyc_GCNH_2394_MONOMER or MetaCyc_GCNH_2408_MONOMER or MetaCyc_GCNH_2417_MONOMER or MetaCyc_GCNH_2461_MONOMER or MetaCyc_GCNH_2550_MONOMER or MetaCyc_GCNH_2725_MONOMER or MetaCyc_GCNH_2733_MONOMER or MetaCyc_GCNH_2737_MONOMER or MetaCyc_GCNH_2740_MONOMER or MetaCyc_GCNH_2874_MONOMER or MetaCyc_GCNH_2941_MONOMER or MetaCyc_GCNH_3063_MONOMER or MetaCyc_GCNH_3098_MONOMER or MetaCyc_GCNH_3123_MONOMER or MetaCyc_GCNH_3133_MONOMER or MetaCyc_GCNH_3134_MONOMER or MetaCyc_GCNH_3137_MONOMER or MetaCyc_GCNH_3138_MONOMER or MetaCyc_GCNH_3173_MONOMER or MetaCyc_GCNH_3175_MONOMER or MetaCyc_GCNH_3381_MONOMER or MetaCyc_GCNH_3534_MONOMER or MetaCyc_GCNH_3535_MONOMER or MetaCyc_GCNH_3768_MONOMER or MetaCyc_GCNH_3875_MONOMER.
- alpha-maltotetraose + alpha-D-glucose 1-phosphate(2-) ⇌ glycogen + phosphate in the intracellular. MNXR37145_i (EC 2.4.1.1), encoded by MetaCyc_GCNH_2111_MONOMER.
- limit dextrin + alpha-D-glucose 1-phosphate(2-) ⇌ glycogen + phosphate in the intracellular. MNXR61973_i (EC 2.4.1.1), encoded by MetaCyc_GCNH_2111_MONOMER.
- alpha-maltotriose + alpha-D-glucose 1-phosphate(2-) ⇌ alpha-maltotetraose + phosphate in the intracellular. MNXR39737_i (EC 2.4.1.1), encoded by MetaCyc_GCNH_2111_MONOMER.
- H2O + limit dextrin ⇌ alpha-maltotetraose + a debranched limit dextrin in the intracellular. MNXR63884_i (EC 3.2.1.33), no gene assigned.
- beta-D-glucose + a debranched limit dextrin ⇌ a limit dextrin with short branches + H2O in the intracellular. MNXR19762_i (EC 3.2.1.33), no gene assigned.
- limit dextrin ⇌ a limit dextrin with short branches in the intracellular. MNXR63669_i (EC 2.4.1.25), encoded by MetaCyc_GCNH_3_MONOMER or MetaCyc_GCNH_208_MONOMER.
- alpha-D-glucose 1-phosphate(2-) ⇌ a debranched limit dextrin + phosphate in the intracellular. MNXR37839_i (EC 2.4.1.1), encoded by MetaCyc_GCNH_2111_MONOMER.
- a linear malto-oligosaccharide + phosphate ⇌ a linear malto-oligosaccharide + alpha-D-glucose 1-phosphate(2-) in the intracellular. MNXR37560_i (EC 2.4.1.1), encoded by MetaCyc_GCNH_2111_MONOMER.
- a long-linear glucan + phosphate ⇌ a long-linear glucan + alpha-D-glucose 1-phosphate(2-) in the intracellular. MNXR37629_i (EC 2.4.1.1), encoded by MetaCyc_GCNH_2111_MONOMER.
- H2O + 3'-ketolactose ⇌ beta-D-glucose + 3-keto-beta-D-galactose in the intracellular. 3-Ketolactose galactohydrolase (EC 3.2.1.23), encoded by MetaCyc_GCNH_230_MONOMER or MetaCyc_GCNH_982_MONOMER or MetaCyc_GCNH_1971_MONOMER.
- beta-D-glucose + a 1,4-β-D-glucan ⇌ a 1,4-β-D-glucan in the intracellular. MNXR19791_i (EC 3.2.1.74), encoded by MetaCyc_GCNH_369_MONOMER or MetaCyc_GCNH_2422_MONOMER or MetaCyc_GCNH_3061_MONOMER or MetaCyc_GCNH_3062_MONOMER.
- H2O + neolinustatin ⇌ beta-D-glucose + lotaustralin in the intracellular. MNXR63104_i (EC 3.2.1.21), encoded by MetaCyc_GCNH_369_MONOMER or MetaCyc_GCNH_2422_MONOMER or MetaCyc_GCNH_3061_MONOMER or MetaCyc_GCNH_3062_MONOMER.
- H2O + cis-beta-D-glucosyl-2-hydroxycinnamate ⇌ beta-D-glucose + cis-2-coumarate in the intracellular. MNXR23025_i (EC 3.2.1.21), encoded by MetaCyc_GCNH_369_MONOMER or MetaCyc_GCNH_2422_MONOMER or MetaCyc_GCNH_3061_MONOMER or MetaCyc_GCNH_3062_MONOMER.
- 2 beta-D-glucose ⇌ beta-cellobiose + H2O in the intracellular. cellobiose glucohydrolase (EC 3.2.1.108, 3.2.1.21, 3.2.1.74), encoded by MetaCyc_GCNH_369_MONOMER or MetaCyc_GCNH_2422_MONOMER or MetaCyc_GCNH_3061_MONOMER or MetaCyc_GCNH_3062_MONOMER.
- H2O + (R)-4-hydroxymandelonitrile beta-D-glucoside ⇌ beta-D-glucose + hydrogen cyanide + 4-hydroxybenzaldehyde in the intracellular. MNXR63102_i (EC 3.2.1.21), encoded by MetaCyc_GCNH_369_MONOMER or MetaCyc_GCNH_2422_MONOMER or MetaCyc_GCNH_3061_MONOMER or MetaCyc_GCNH_3062_MONOMER.
- H2O + linustatin ⇌ beta-D-glucose + linamarin in the intracellular. MNXR63103_i (EC 3.2.1.21), encoded by MetaCyc_GCNH_369_MONOMER or MetaCyc_GCNH_2422_MONOMER or MetaCyc_GCNH_3061_MONOMER or MetaCyc_GCNH_3062_MONOMER.
- beta-D-glucose + a non glucosylated glucose acceptor ⇌ beta-D-glucoside + H2O in the intracellular. MNXR49061_i (EC 3.2.1.21), encoded by MetaCyc_GCNH_369_MONOMER or MetaCyc_GCNH_2422_MONOMER or MetaCyc_GCNH_3061_MONOMER or MetaCyc_GCNH_3062_MONOMER.
- H2O + beta-melibiose ⇌ beta-D-glucose + alpha-D-galactose in the intracellular. MNXR20123_i (EC 3.2.1.22), encoded by MetaCyc_GCNH_2457_MONOMER.
- H(+) + alpha-D-galactose 1-phosphate(2-) + ADP ⇌ ATP + alpha-D-galactose in the intracellular. MNXR20373_i (EC 2.7.1.6), encoded by MetaCyc_GCNH_1662_MONOMER.
- stachyose + H2O ⇌ alpha-D-galactose + raffinose in the intracellular. MNXR21524_i (EC 3.2.1.22), encoded by MetaCyc_GCNH_2457_MONOMER.
- H2O + raffinose ⇌ sucrose + alpha-D-galactose in the intracellular. MNXR6513_i (EC 3.2.1.-, 3.2.1.22), encoded by MetaCyc_GCNH_2457_MONOMER.
- A + alpha-D-galactose ⇌ H2O + alpha-D-galactoside in the intracellular. MNXR62547_i (EC 3.2.1.22), encoded by MetaCyc_GCNH_2457_MONOMER.
- beta-D-galactose ⇌ alpha-D-galactose in the intracellular. MNXR8754_i (EC 5.1.3.3, 5.1.3.-), encoded by MetaCyc_GCNH_1660_MONOMER or MetaCyc_GCNH_3744_MONOMER.
- H2O + XXLG xyloglucan oligosaccharide ⇌ beta-D-galactose + XXXG xyloglucan oligosaccharide in the intracellular. MNXR22116_i (EC 3.2.1.23), encoded by MetaCyc_GCNH_230_MONOMER or MetaCyc_GCNH_982_MONOMER or MetaCyc_GCNH_1971_MONOMER.
- beta-D-galactose + 3,6-anhydro-α-L-galactopyranose ⇌ neoagarobiose + H2O in the intracellular. MNXR22141_i (EC 3.2.1.159), no gene assigned.
- H2O + an agarose ⇌ neoagarobiose + neoagarotetraose in the intracellular. MNXR22138_i (EC 3.2.1.81), encoded by MetaCyc_GCNH_2404_MONOMER.
- H2O + neoagarotetraose ⇌ agarotriose + 3,6-anhydro-α-L-galactopyranose in the intracellular. MNXR22142_i (EC 3.2.1.159), no gene assigned.
- H2O + neoagarohexaose ⇌ agaropentaose + 3,6-anhydro-α-L-galactopyranose in the intracellular. MNXR8724_i (EC 3.2.1.159), no gene assigned.
- H2O + a neoagaro-oligosaccharide ⇌ agarobiose + 3,6-anhydro-α-L-galactopyranose + D-galactopyranose in the intracellular. MNXR36885_i (EC 3.2.1.159), no gene assigned.
- H2O + an agarose ⇌ neoagarotetraose + neoagarohexaose in the intracellular. MNXR22139_i (EC 3.2.1.81), encoded by MetaCyc_GCNH_2404_MONOMER.